Methylglyoxal Metabolism in an organism or community that the file does not name
Subsystem of SRR9220478.asm1 (Gibbons-Lab/2021_microbiome_course_data), a genome-scale metabolic model of an organism or community that the file does not name. It holds 6 reactions and 8 genes.
The model file names no subsystems; reactions are grouped by the subsystem or pathway that their identifiers have in BiGG, VMH, KEGG or MetaCyc, so a group may be only a fragment of its pathway.

1. Methylglyoxal synthase (MGSA), EC 4.2.3.3
   Dihydroxyacetone phosphate → Methylglyoxal + Phosphate  (cytosol)
   Genes: k141_36_61 (can also be spontaneous)

2. Aldose reductase (methylglyoxal) (ALR2), EC 1.1.1.-
   H+ + Methylglyoxal + NADPH → Acetol cytosol + NADP+  (cytosol)
   Genes: k141_35_13 or k141_40_47 or k141_41_53 or k141_45_38

3. D-Lactaldehyde:NAD+ 1-oxidoreductase (LALDO2x), EC 1.1.1.78, 1.1.1.79
   H+ + Methylglyoxal + NADH → D-Lactaldehyde + NAD+  (cytosol)
   Genes: k141_35_13 or k141_40_47

4. Lacaldehyde reductase (R-propane-1,2-diol forming) (LCARR), EC 1.1.1.77
   H+ + D-Lactaldehyde + NADH ⇌ (R)-Propane-1,2-diol + NAD+  (cytosol)
   Genes: k141_40_47

5. Lactoylglutathione lyase (LGTHL), EC 4.4.1.5
   Reduced glutathione + Methylglyoxal → (R)-S-Lactoylglutathione  (cytosol)
   Genes: k141_37_5 or k141_8_114

6. Hydroxyacylglutathione hydrolase (GLYOX), EC 3.1.2.6
   H2O + (R)-S-Lactoylglutathione → Reduced glutathione + H+ + D-Lactate  (cytosol)
   Genes: k141_26_32

Genes: k141_35_13, k141_40_47, k141_41_53, k141_45_38, k141_26_32, k141_37_5, k141_8_114, k141_36_61